Pathway: Metabolic pathways - Arthrobacter sp. FB24 (part 5 of 8)
KEGG pathway art01100
Organism: Arthrobacter sp. FB24 (Prokaryotes > Bacteria > Actinomycetota > Arthrobacter)
Projected from a reference pathway through KEGG orthologs, so not all of it need apply to this organism.

## Further reactions
  Glyoxylate <=> Glycine. L-Alanine + Glyoxylate <=> Pyruvate + Glycine (R00369, EC 2.6.1.-). Catalysed by 2-aminoadipate transaminase: Arth_1763, Arth_4022.
  Malonyl-[acp] methyl ester <=> 3-Ketoglutaryl-[acp] methyl ester. Malonyl-[acp] methyl ester + Malonyl-[acyl-carrier protein] <=> 3-Ketoglutaryl-[acp] methyl ester + CO2 + Acyl-carrier protein (R10115, EC 2.3.1.179). Catalysed by 3-oxoacyl-[acyl-carrier-protein] synthase II: Arth_0304, Arth_2469.
  3-Ketoglutaryl-[acp] methyl ester <=> 3-Hydroxyglutaryl-[acp] methyl ester. 3-Ketoglutaryl-[acp] methyl ester + NADPH + H+ <=> 3-Hydroxyglutaryl-[acp] methyl ester + NADP+ (R10116, EC 1.1.1.100). Catalysed by 3-oxoacyl-[acyl-carrier protein] reductase: Arth_1077, Arth_2119, Arth_2145, Arth_3056.
  Glutaryl-[acp] methyl ester <=> 3-Ketopimeloyl-[acp] methyl ester. Glutaryl-[acp] methyl ester + Malonyl-[acyl-carrier protein] <=> 3-Ketopimeloyl-[acp] methyl ester + CO2 + Acyl-carrier protein (R10119, EC 2.3.1.179). Catalysed by 3-oxoacyl-[acyl-carrier-protein] synthase II: Arth_0304, Arth_2469.
  3-Ketopimeloyl-[acp] methyl ester <=> 3-Hydroxypimeloyl-[acp] methyl ester. 3-Ketopimeloyl-[acp] methyl ester + NADPH + H+ <=> 3-Hydroxypimeloyl-[acp] methyl ester + NADP+ (R10120, EC 1.1.1.100). Catalysed by 3-oxoacyl-[acyl-carrier protein] reductase: Arth_1077, Arth_2119, Arth_2145, Arth_3056.
  2-Methoxy-6-all-trans-polyprenyl-1,4-benzoquinol <=> 5-Methoxy-2-methyl-3-(all-trans-polyprenyl)benzene-1,4-diol. S-Adenosyl-L-methionine + 2-Methoxy-6-all-trans-polyprenyl-1,4-benzoquinol <=> S-Adenosyl-L-homocysteine + 5-Methoxy-2-methyl-3-(all-trans-polyprenyl)benzene-1,4-diol (R09737, EC 2.1.1.201). Catalysed by demethylmenaquinone methyltransferase / 2-methoxy-6-polyprenyl-1,4-benzoquinol methylase: Arth_3132.
  UDP-glucose <=> UDP-glucuronate. UDP-glucose + H2O + 2 NAD+ <=> UDP-glucuronate + 2 NADH + 2 H+ (R00286, EC 1.1.1.22). Catalysed by UDPglucose 6-dehydrogenase: Arth_1069, Arth_3207.
  Xylitol <=> D-Xylulose. Xylitol + NAD+ <=> D-Xylulose + NADH + H+ (R01896, EC 1.1.1.14). Catalysed by L-iditol 2-dehydrogenase: Arth_1804, Arth_1805.
  D-Xylulose <=> D-Xylulose 5-phosphate. ATP + D-Xylulose <=> ADP + D-Xylulose 5-phosphate (R01639, EC 2.7.1.17). Catalysed by xylulokinase: Arth_2431.
  trans-Cinnamate <=> cis-3-(3-Carboxyethenyl)-3,5-cyclohexadiene-1,2-diol. trans-Cinnamate + Oxygen + NADH + H+ <=> cis-3-(3-Carboxyethenyl)-3,5-cyclohexadiene-1,2-diol + NAD+ (R06783, EC 1.14.12.19). Catalysed by 3-phenylpropionate/trans-cinnamate dioxygenase ferredoxin reductase component: Arth_1249, Arth_1999, Arth_2728, Arth_4367; 3-phenylpropionate/trans-cinnamate dioxygenase ferredoxin component: Arth_2105.
  3,4-Dihydroxy-L-phenylalanine <=> 4,5-seco-Dopa. 3,4-Dihydroxy-L-phenylalanine + Oxygen <=> 4,5-seco-Dopa (R08836, EC 1.13.11.-). Catalysed by 4,5-DOPA dioxygenase extradiol: Arth_0218.
  L-Galactose <=> L-Galactono-1,4-lactone. L-Galactose + NAD+ <=> L-Galactono-1,4-lactone + NADH + H+ (R07675, EC 1.1.1.122). Catalysed by D-threo-aldose 1-dehydrogenase: Arth_1922.
  Oxaloacetate <=> L-Aspartate. L-Aspartate + 2-Oxoglutarate <=> Oxaloacetate + L-Glutamate (R00355, EC 2.6.1.1). Catalysed by aspartate aminotransferase: Arth_1423, Arth_2997; aspartate aminotransferase: Arth_3157.
  Pyruvate <=> L-Alanine. L-Alanine + 2-Oxoglutarate <=> Pyruvate + L-Glutamate (R00258, EC 2.6.1.2). Catalysed by alanine-synthesizing transaminase: Arth_2838, Arth_3795.
  (6Z,9Z,12Z,15Z,18Z,21Z)-Tetracosahexaenoyl-CoA => (2E,6Z,9Z,12Z,15Z,18Z,21Z)-Tetracosaheptaenoyl-CoA. (6Z,9Z,12Z,15Z,18Z,21Z)-Tetracosahexaenoyl-CoA + Oxygen <=> (2E,6Z,9Z,12Z,15Z,18Z,21Z)-Tetracosaheptaenoyl-CoA + Hydrogen peroxide (R07934, EC 1.3.3.6). Catalysed by acyl-CoA oxidase: Arth_2142.
  (6Z,9Z,12Z,15Z,18Z)-Tetracosapentaenoyl-CoA => (2E,6Z,9Z,12Z,15Z,18Z)-Tetracosahexaenoyl-CoA. (6Z,9Z,12Z,15Z,18Z)-Tetracosapentaenoyl-CoA + Oxygen <=> (2E,6Z,9Z,12Z,15Z,18Z)-Tetracosahexaenoyl-CoA + Hydrogen peroxide (R07950, EC 1.3.3.6). Catalysed by acyl-CoA oxidase: Arth_2142.
  Anthraniloyl-CoA <=> 2-Methylquinolin-4-ol. Anthraniloyl-CoA + 2 Malonyl-CoA <=> 2-Methylquinolin-4-ol + 3 CO2 + 3 CoA (R12049, EC 2.3.1.-). Catalysed by acyl carrier protein: Arth_0507, Arth_2468.
  Indoleglycerol phosphate <=> Indole. Indoleglycerol phosphate <=> Indole + D-Glyceraldehyde 3-phosphate (R02340, EC 4.2.1.20). Catalysed by tryptophan synthase alpha chain: Arth_1689; tryptophan synthase beta chain: Arth_1688.
  Acetate <=> Acetyl-CoA. ATP + Acetate + CoA <=> AMP + Diphosphate + Acetyl-CoA (R00235, EC 6.2.1.1). Catalysed by acetyl-CoA synthetase: Arth_0433, Arth_0511, Arth_0533, Arth_1759, Arth_3378.
  5,10-Methylenetetrahydrofolate <=> 5-Methyltetrahydrofolate. 5-Methyltetrahydrofolate + NAD+ <=> 5,10-Methylenetetrahydrofolate + NADH + H+ (R07168, EC 1.5.1.54). Catalysed by methylenetetrahydrofolate reductase (NADH): Arth_0063, Arth_2367.
  2-Oxo-3-hydroxy-4-phosphobutanoate <=> O-Phospho-4-hydroxy-L-threonine. O-Phospho-4-hydroxy-L-threonine + 2-Oxoglutarate <=> 2-Oxo-3-hydroxy-4-phosphobutanoate + L-Glutamate (R05085, EC 2.6.1.52). Catalysed by phosphoserine aminotransferase: Arth_0793.
  Pyridoxine phosphate <=> Pyridoxal phosphate. Pyridoxine phosphate + Oxygen <=> Hydrogen peroxide + Pyridoxal phosphate (R00278, EC 1.4.3.5). Catalysed by pyridoxamine 5'-phosphate oxidase: Arth_1504.
  L-4-Hydroxyphenylglycine + L-Arginine + L-Serine <=> Nocardicin G. 5 ATP + 3 L-4-Hydroxyphenylglycine + L-Arginine + L-Serine + H2O <=> 5 AMP + 5 Diphosphate + Nocardicin G + L-4-Hydroxyphenylglycyl-L-arginine (R10880). Catalysed by MbtH protein: Arth_3099.
  D-Galactonate <=> 2-Dehydro-3-deoxy-D-galactonate. D-Galactonate <=> 2-Dehydro-3-deoxy-D-galactonate + H2O (R03033, EC 4.2.1.6). Catalysed by galactonate dehydratase: Arth_1901.
  Thiamin monophosphate <=> Thiamine. Thiamin monophosphate + H2O <=> Thiamine + Orthophosphate (R02135, EC 3.1.3.1, 3.1.3.100). Catalysed by alkaline phosphatase: Arth_4197, Arth_4297, Arth_4466; ribosome biogenesis GTPase / thiamine phosphate phosphatase: Arth_2654, Arth_2843.
  2-trans,6-trans-Farnesal <=> Farnesoic acid. 2-trans,6-trans-Farnesal + NAD+ + H2O <=> Farnesoic acid + NADH + H+ (R08146, EC 1.2.1.3). Catalysed by aldehyde dehydrogenase (NAD+): Arth_1894, Arth_2001, Arth_2364, Arth_3592.
  5,6-Dihydrouracil <=> 3-Ureidopropionate. 5,6-Dihydrouracil + H2O <=> 3-Ureidopropionate (R02269, EC 3.5.2.2). Catalysed by dihydropyrimidinase: Arth_4066.
  (R)-5,6-Dihydrothymine <=> (R)-3-Ureidoisobutyrate. (R)-5,6-Dihydrothymine + H2O <=> (R)-3-Ureidoisobutyrate (R03055, EC 3.5.2.2). Catalysed by dihydropyrimidinase: Arth_4066.
  Dethiobiotin <=> Biotin. Dethiobiotin + Sulfur donor + 2 S-Adenosyl-L-methionine + 2 e- + 2 H+ <=> Biotin + 2 L-Methionine + 2 5'-Deoxyadenosine (R01078, EC 2.8.1.6). Catalysed by biotin synthase: Arth_0875.
  Maleamate <=> Maleic acid. Maleic acid + Ammonia <=> Maleamate + H2O (R03540, EC 3.5.1.107). Catalysed by maleamate amidohydrolase: Arth_4359.
  Maleic acid <=> Fumarate (R01087, EC 5.2.1.1). Catalysed by maleate isomerase: Arth_1750, Arth_4067.
  L-Threonine <=> 2-Oxobutanoate. L-Threonine <=> 2-Oxobutanoate + Ammonia (R00996, EC 4.3.1.19). Catalysed by threonine dehydratase: Arth_1165, Arth_3496.
  Ammonia <=> L-Glutamine. ATP + L-Glutamate + Ammonia <=> ADP + Orthophosphate + L-Glutamine (R00253, EC 6.3.1.2). Catalysed by glutamine synthetase: Arth_1592, Arth_1600.
  Very-long-chain acyl-CoA <=> Very-long-chain alpha-carboxyacyl-CoA. ATP + Very-long-chain acyl-CoA + HCO3- <=> ADP + Orthophosphate + Very-long-chain alpha-carboxyacyl-CoA (R13256, EC 6.4.1.-). Catalysed by acetyl-CoA/propionyl-CoA/long-chain acyl-CoA carboxylase, biotin carboxylase, biotin carboxyl carrier protein: Arth_1386, Arth_0096, Arth_1271; propionyl-CoA/long-chain acyl-CoA carboxylase carboxyl transferase subunit: Arth_1281; acyl-CoA carboxylase epsilon subunit: Arth_1280.
  (2R)-O-Phospho-3-sulfolactate <=> (2R)-3-Sulfolactate. (2R)-O-Phospho-3-sulfolactate + H2O <=> (2R)-3-Sulfolactate + Orthophosphate (R05789, EC 3.1.3.71). Catalysed by 2-phosphosulfolactate phosphatase: Arth_3752.
  Propanoyl-CoA <=> Propenoyl-CoA. Propanoyl-CoA + Oxygen <=> Propenoyl-CoA + Hydrogen peroxide (R12356, EC 1.3.3.6). Catalysed by acyl-CoA oxidase: Arth_2142.
  3-Oxopropanoate <=> Acetyl-CoA. 3-Oxopropanoate + CoA + NAD+ <=> Acetyl-CoA + CO2 + NADH + H+ (R00705, EC 1.2.1.18, 1.2.1.27). Catalysed by malonate-semialdehyde dehydrogenase (acetylating) / methylmalonate-semialdehyde dehydrogenase: Arth_0420, Arth_0823, Arth_1323.
  3-Oxopropanoate <=> Acetyl-CoA. 3-Oxopropanoate + CoA + NADP+ <=> Acetyl-CoA + CO2 + NADPH + H+ (R00706, EC 1.2.1.18). Catalysed by malonate-semialdehyde dehydrogenase (acetylating) / methylmalonate-semialdehyde dehydrogenase: Arth_0420, Arth_0823, Arth_1323.
  2-Hydroxy-5-carboxymethylmuconate semialdehyde <=> 5-Carboxymethyl-2-hydroxymuconate. 2-Hydroxy-5-carboxymethylmuconate semialdehyde + NAD+ + H2O <=> 5-Carboxymethyl-2-hydroxymuconate + NADH + H+ (R04418, EC 1.1.1.312, 1.2.1.60). Catalysed by 5-carboxymethyl-2-hydroxymuconic-semialdehyde dehydrogenase: Arth_3522; 2-hydroxy-4-carboxymuconate semialdehyde hemiacetal dehydrogenase: Arth_4372.
  2-Hydroxycyclohexane-1-carbonyl-CoA <=> 2-Oxocyclohexane-1-carbonyl-CoA. 2-Hydroxycyclohexane-1-carbonyl-CoA + NAD+ <=> 2-Oxocyclohexane-1-carbonyl-CoA + NADH + H+ (R05582, EC 1.1.1.-). Catalysed by 2-hydroxycyclohexanecarboxyl-CoA dehydrogenase: Arth_3954.
  L-Ribulose 5-phosphate <=> D-Xylulose 5-phosphate (R05850, EC 5.1.3.4). Catalysed by L-ribulose-5-phosphate 4-epimerase: Arth_0223.
  D-Galacturonate <=> D-Tagaturonate (R01983, EC 5.3.1.12). Catalysed by glucuronate isomerase: Arth_0502.
  Acetoacetate <=> (R)-3-Hydroxybutanoate. (R)-3-Hydroxybutanoate + NAD+ <=> Acetoacetate + NADH + H+ (R01361, EC 1.1.1.30). Catalysed by 3-hydroxybutyrate dehydrogenase: Arth_0366.
  3-Aminopropanal <=> beta-Alanine. 3-Aminopropanal + NAD+ + H2O <=> beta-Alanine + NADH + H+ (R00904, EC 1.2.1.3). Catalysed by aldehyde dehydrogenase (NAD+): Arth_1894, Arth_2001, Arth_2364, Arth_3592.
  L-Glutamate + L-Cysteine <=> gamma-L-Glutamyl-L-cysteine. ATP + L-Glutamate + L-Cysteine <=> ADP + Orthophosphate + gamma-L-Glutamyl-L-cysteine (R00894, EC 6.3.2.2). Catalysed by glutamate---cysteine ligase / carboxylate-amine ligase: Arth_2891, Arth_3862.
  UDP-N-acetyl-alpha-D-glucosamine <=> UDP-N-acetyl-2-amino-2-deoxy-D-glucuronate. UDP-N-acetyl-alpha-D-glucosamine + 2 NAD+ + H2O <=> UDP-N-acetyl-2-amino-2-deoxy-D-glucuronate + 2 NADH + 2 H+ (R00421, EC 1.1.1.136). Catalysed by UDP-N-acetyl-D-glucosamine dehydrogenase: Arth_1225.
  UDP-2-acetamido-3-amino-2,3-dideoxy-alpha-D-glucuronate <=> UDP-2,3-diacetamido-2,3-dideoxy-alpha-D-glucuronate. Acetyl-CoA + UDP-2-acetamido-3-amino-2,3-dideoxy-alpha-D-glucuronate <=> CoA + UDP-2,3-diacetamido-2,3-dideoxy-alpha-D-glucuronate (R10100, EC 2.3.1.201). Catalysed by UDP-2-acetamido-3-amino-2,3-dideoxy-glucuronate N-acetyltransferase: Arth_4052.
  1D-myo-Inositol 3-phosphate <=> myo-Inositol. 1D-myo-Inositol 3-phosphate + H2O <=> myo-Inositol + Orthophosphate (R01187, EC 3.1.3.25). Catalysed by myo-inositol-1(or 4)-monophosphatase: Arth_0812, Arth_1299.
  N4-Acetylaminobutanal <=> 4-Acetamidobutanoate. N4-Acetylaminobutanal + NAD+ + H2O <=> 4-Acetamidobutanoate + NADH + H+ (R05050, EC 1.2.1.3). Catalysed by aldehyde dehydrogenase (NAD+): Arth_1894, Arth_2001, Arth_2364, Arth_3592.
  1-Acyl-sn-glycerol 3-phosphate <=> Phosphatidate. Phosphatidate + CoA <=> 1-Acyl-sn-glycerol 3-phosphate + Acyl-CoA (R02241, EC 2.3.1.51). Catalysed by 1-acyl-sn-glycerol-3-phosphate acyltransferase: Arth_1537, Arth_1552, Arth_2081, Arth_2516.
  (S)-beta-Tyrosyl-[pcp] <=> (S)-3-Chloro-beta-tyrosyl-[pcp]. (S)-beta-Tyrosyl-[pcp] + FADH2 + Cl- + Oxygen + H+ <=> (S)-3-Chloro-beta-tyrosyl-[pcp] + FAD + 2 H2O (R11368, EC 1.14.19.-). Catalysed by flavin reductase: Arth_2570.
  2,5-Dioxopentanoate <=> 2-Oxoglutarate. 2,5-Dioxopentanoate + NADP+ + H2O <=> 2-Oxoglutarate + NADPH + H+ (R00264, EC 1.2.1.26, 1.2.1.3). Catalysed by aldehyde dehydrogenase (NAD+): Arth_1894, Arth_2001, Arth_2364, Arth_3592; 2,5-dioxopentanoate dehydrogenase: Arth_0036.
  (S)-1-Pyrroline-5-carboxylate <=> L-Proline. L-Proline + NAD+ <=> (S)-1-Pyrroline-5-carboxylate + NADH + H+ (R01248, EC 1.5.1.2). Catalysed by pyrroline-5-carboxylate reductase: Arth_3348.
  Ectoine <=> N(alpha)-Acetyl-L-2,4-diaminobutyrate. Ectoine + H2O <=> N(alpha)-Acetyl-L-2,4-diaminobutyrate (R09800, EC 3.5.4.44). Catalysed by ectoine hydrolase: Arth_1764.
  3,4-Dihydroxyphthalate <=> 3,4-Dihydroxybenzoate. 3,4-Dihydroxyphthalate <=> 3,4-Dihydroxybenzoate + CO2 (R01634, EC 4.1.1.69). Catalysed by 3,4-dihydroxyphthalate decarboxylase: Arth_4368.
  Phosphatidate <=> CDP-diacylglycerol. CTP + Phosphatidate <=> Diphosphate + CDP-diacylglycerol (R01799, EC 2.7.7.41). Catalysed by phosphatidate cytidylyltransferase: Arth_1371.
  (R)-2-Aza-beta-tyrosyl-[pcp] <=> (R)-2-Aza-3-chloro-beta-tyrosyl-[pcp]. (R)-2-Aza-beta-tyrosyl-[pcp] + FADH2 + Cl- + Oxygen + H+ <=> (R)-2-Aza-3-chloro-beta-tyrosyl-[pcp] + FAD + 2 H2O (R11393, EC 1.14.19.-). Catalysed by flavin reductase: Arth_2570.
  Dihydrolipoylprotein <=> Enzyme N6-(dihydrolipoyl)lysine. Dihydrolipoylprotein + Lipoyl-carrier protein E2 <=> Glycine cleavage system H + Enzyme N6-(dihydrolipoyl)lysine (R12432, EC 2.3.1.204). Catalysed by lipoyl-[GcvH]:protein N-lipoyltransferase: Arth_2325.
  L-Arogenate <=> L-Phenylalanine. L-Arogenate <=> L-Phenylalanine + H2O + CO2 (R00691, EC 4.2.1.51). Catalysed by prephenate dehydratase: Arth_0138, Arth_3518.
  Nitrate <=> Nitrite. Nitrate + Hydroquinone <=> Nitrite + Quinone + H2O (R09497, EC 1.7.5.1). Catalysed by nitrate reductase / nitrite oxidoreductase, alpha subunit: Arth_0314; nitrate reductase / nitrite oxidoreductase, beta subunit: Arth_0315; nitrate reductase gamma subunit: Arth_0317.
  D-Arginine <=> 5-Guanidino-2-oxopentanoate. D-Arginine + Acceptor + H2O <=> 5-Guanidino-2-oxopentanoate + Ammonia + Reduced acceptor (R11018, EC 1.4.99.6). Catalysed by D-arginine dehydrogenase: Arth_1312.
  UDP-alpha-D-galactose <=> UDP-alpha-D-galactofuranose (R00505, EC 5.4.99.9). Catalysed by UDP-galactopyranose mutase: Arth_2694.
  Hexadecanoic acid <=> Palmitoyl-CoA. ATP + Hexadecanoic acid + CoA <=> AMP + Palmitoyl-CoA + Diphosphate (R01280, EC 6.2.1.3). Catalysed by long-chain-fatty-acid---CoA ligase: Arth_0944, Arth_1204, Arth_1547, Arth_3583.
  Ubiquinone + NADH + H+ => Ubiquinol + NAD+. Ubiquinone + NADH + H+ + 4 H+ <=> Ubiquinol + NAD+ + 4 H+ (R11945, EC 7.1.1.2). Catalysed by NADH-quinone oxidoreductase subunit H: Arth_4493; NADH-quinone oxidoreductase subunit L: Arth_4496; NADH-quinone oxidoreductase subunit M: Arth_4497; NADH-quinone oxidoreductase subunit N: Arth_4498; NAD(P)H-quinone oxidoreductase subunit 4L: Arth_4495; NAD(P)H-quinone oxidoreductase subunit 6: Arth_4494.
  D-Ribose 5-phosphate <=> 5-Phospho-alpha-D-ribose 1-diphosphate. ATP + D-Ribose 5-phosphate <=> AMP + 5-Phospho-alpha-D-ribose 1-diphosphate (R01049, EC 2.7.6.1). Catalysed by ribose-phosphate pyrophosphokinase: Arth_1218.
  D-Ribose 5-phosphate + D-Glyceraldehyde 3-phosphate + L-Glutamine <=> Pyridoxal phosphate. D-Ribose 5-phosphate + D-Glyceraldehyde 3-phosphate + L-Glutamine <=> Pyridoxal phosphate + L-Glutamate + 3 H2O + Orthophosphate (R10089, EC 4.3.3.6). Catalysed by pyridoxal 5'-phosphate synthase pdxS subunit: Arth_1760, Arth_2314; pyridoxal 5'-phosphate synthase pdxT subunit: Arth_2305.
  2-Oxoadipate <=> Glutaryl-CoA. 2-Oxoadipate + CoA + NAD+ <=> Glutaryl-CoA + CO2 + NADH + H+ (R01933, EC 1.2.1.-). Catalysed by dihydrolipoyl dehydrogenase: Arth_0665, Arth_1263, Arth_1612, Arth_4200, Arth_4300, Arth_4469.
  3-Dehydroshikimate <=> 3,4-Dihydroxybenzoate. 3-Dehydroshikimate <=> 3,4-Dihydroxybenzoate + H2O (R01627, EC 4.2.1.118). Catalysed by 3-dehydroshikimate dehydratase: Arth_4079.
  Malonyl-[acyl-carrier protein] + Hexadecanoyl-[acp] <=> 3-Oxostearoyl-[acp]. Hexadecanoyl-[acp] + Malonyl-[acyl-carrier protein] <=> 3-Oxostearoyl-[acp] + Acyl-carrier protein + CO2 (R07762, EC 2.3.1.179). Catalysed by 3-oxoacyl-[acyl-carrier-protein] synthase II: Arth_0304, Arth_2469.
  3-Oxostearoyl-[acp] <=> (3R)-3-Hydroxyoctadecanoyl-[acyl-carrier protein]. 3-Oxostearoyl-[acp] + NADPH + H+ <=> (3R)-3-Hydroxyoctadecanoyl-[acyl-carrier protein] + NADP+ (R07763, EC 1.1.1.100). Catalysed by 3-oxoacyl-[acyl-carrier protein] reductase: Arth_1077, Arth_2119, Arth_2145, Arth_3056.
  Octanoic acid <=> [Lipoyl-carrier protein E2]-N6-octanoyl-L-lysine. ATP + Octanoic acid + Lipoyl-carrier protein E2 <=> [Lipoyl-carrier protein E2]-N6-octanoyl-L-lysine + AMP + Diphosphate (R12429, EC 6.3.1.20). Catalysed by lipoate---protein ligase: Arth_2128.
  Retinol <=> Retinal. Retinol + NAD+ <=> Retinal + NADH + H+ (R02124, EC 1.1.1.1). Catalysed by alcohol dehydrogenase, propanol-preferring: Arth_0343, Arth_1821, Arth_3087.
  CoA <=> Acyl-carrier protein. CoA + Apo-[acyl-carrier protein] <=> Adenosine 3',5'-bisphosphate + Acyl-carrier protein (R01625, EC 2.7.8.7, 2.7.8.-). Catalysed by holo-[acyl-carrier protein] synthase: Arth_2911; 4'-phosphopantetheinyl transferase: Arth_1491, Arth_3102.
  Acetoacetyl-CoA <=> Acetoacetate. Succinyl-CoA + Acetoacetate <=> Succinate + Acetoacetyl-CoA (R00410, EC 2.8.3.5). Catalysed by 3-oxoacid CoA-transferase subunit A: Arth_0491, Arth_1388; 3-oxoacid CoA-transferase subunit B: Arth_0490, Arth_1389.
  Acetoacetyl-CoA <=> (S)-3-Hydroxybutanoyl-CoA. (S)-3-Hydroxybutanoyl-CoA + NADP+ <=> Acetoacetyl-CoA + NADPH + H+ (R01976, EC 1.1.1.157). Catalysed by 3-hydroxybutyryl-CoA dehydrogenase: Arth_0886, Arth_3266.
  3-Oxopropanoate <=> beta-Alanine. beta-Alanine + 2-Oxoglutarate <=> 3-Oxopropanoate + L-Glutamate (R00908, EC 2.6.1.19, 2.6.1.55). Catalysed by 4-aminobutyrate aminotransferase: Arth_1757; 4-aminobutyrate aminotransferase / (S)-3-amino-2-methylpropionate transaminase / 5-aminovalerate transaminase: Arth_3094; taurine---2-oxoglutarate transaminase: Arth_3118.
  Propanoyl-CoA <=> Propanoyl phosphate. Propanoyl-CoA + Orthophosphate <=> Propanoyl phosphate + CoA (R00921, EC 2.3.1.8). Catalysed by phosphate acetyltransferase: Arth_3240.
  Propanoyl-CoA <=> 2-Methylacetoacetyl-CoA. Propanoyl-CoA + Acetyl-CoA <=> CoA + 2-Methylacetoacetyl-CoA (R00927, EC 2.3.1.16). Catalysed by acetyl-CoA acyltransferase: Arth_1655.
  Propanoyl-CoA <=> Enzyme N6-(S-propyldihydrolipoyl)lysine. Propanoyl-CoA + Enzyme N6-(dihydrolipoyl)lysine <=> CoA + Enzyme N6-(S-propyldihydrolipoyl)lysine (R10998, EC 2.3.1.168). Catalysed by 2-oxoisovalerate dehydrogenase E2 component (dihydrolipoyl transacylase): Arth_1383, Arth_3191, Arth_4026.
  2-Chloro-3-oxoadipate <=> 2,5-Dichloro-4-oxohex-2-enedioate. 2,5-Dichloro-4-oxohex-2-enedioate + 2 NADH + 2 H+ <=> 2-Chloro-3-oxoadipate + Hydrochloric acid + 2 NAD+ (R06848, EC 1.3.1.32). Catalysed by maleylacetate reductase: Arth_1936.
  2,5-Dichloro-4-oxohex-2-enedioate <=> 2,5-Dichloro-carboxymethylenebut-2-en-4-olide. 2,5-Dichloro-carboxymethylenebut-2-en-4-olide + H2O <=> 2,5-Dichloro-4-oxohex-2-enedioate (R06835, EC 3.1.1.45). Catalysed by carboxymethylenebutenolidase: Arth_3272.
  Fumarate <=> L-Aspartate. L-Aspartate <=> Fumarate + Ammonia (R00490, EC 4.3.1.1). Catalysed by aspartate ammonia-lyase: Arth_3544, Arth_3976.
  L-Glutamate <=> L-Glutamine. L-Glutamine + H2O <=> L-Glutamate + Ammonia (R00256, EC 3.5.1.2, 6.3.5.5). Catalysed by glutaminase: Arth_3548, Arth_3926; carbamoyl-phosphate synthase large subunit: Arth_2262; carbamoyl-phosphate synthase small subunit: Arth_2263; phosphoribosylformylglycinamidine synthase subunit PurQ / glutaminase: Arth_0541.
  L-Glutamate <=> D-Glutamate (R00260, EC 5.1.1.3). Catalysed by glutamate racemase: Arth_2583.
  2-Oxoglutarate <=> L-Glutamate. 2 L-Glutamate + NADP+ <=> L-Glutamine + 2-Oxoglutarate + NADPH + H+ (R00114, EC 1.4.1.13). Catalysed by glutamate synthase (NADPH) large chain: Arth_1691; glutamate synthase (NADPH) small chain: Arth_1692.
  L-Glutamate <=> (S)-1-Pyrroline-5-carboxylate. (S)-1-Pyrroline-5-carboxylate + NAD+ + 2 H2O <=> L-Glutamate + NADH + H+ (R00707, EC 1.2.1.88). Catalysed by RHH-type transcriptional regulator, proline utilization regulon repressor / proline dehydrogenase / delta 1-pyrroline-5-carboxylate dehydrogenase: Arth_3884.
  2-Oxoglutarate <=> L-Glutamate. L-Glutamate + NAD+ + H2O <=> 2-Oxoglutarate + Ammonia + NADH + H+ (R00243, EC 1.4.1.2). Catalysed by glutamate dehydrogenase: Arth_2699.
  Glyoxylate <=> 2-Hydroxy-3-oxopropanoate. 2 Glyoxylate <=> 2-Hydroxy-3-oxopropanoate + CO2 (R00013, EC 4.1.1.47). Catalysed by tartronate-semialdehyde synthase: Arth_3691.
  (4R)-4-Hydroxy-2-oxoglutarate <=> L-erythro-4-Hydroxyglutamate. L-erythro-4-Hydroxyglutamate + 2-Oxoglutarate <=> (4R)-4-Hydroxy-2-oxoglutarate + L-Glutamate (R05052, EC 2.6.1.1). Catalysed by aspartate aminotransferase: Arth_1423, Arth_2997; aspartate aminotransferase: Arth_3157.
  L-erythro-4-Hydroxyglutamate <=> L-1-Pyrroline-3-hydroxy-5-carboxylate. L-1-Pyrroline-3-hydroxy-5-carboxylate + NAD+ + 2 H2O <=> L-erythro-4-Hydroxyglutamate + NADH + H+ (R04444, EC 1.2.1.88). Catalysed by RHH-type transcriptional regulator, proline utilization regulon repressor / proline dehydrogenase / delta 1-pyrroline-5-carboxylate dehydrogenase: Arth_3884.
  L-erythro-4-Hydroxyglutamate <=> L-1-Pyrroline-3-hydroxy-5-carboxylate. L-1-Pyrroline-3-hydroxy-5-carboxylate + NADP+ + 2 H2O <=> L-erythro-4-Hydroxyglutamate + NADPH + H+ (R04445, EC 1.2.1.88). Catalysed by RHH-type transcriptional regulator, proline utilization regulon repressor / proline dehydrogenase / delta 1-pyrroline-5-carboxylate dehydrogenase: Arth_3884.
  L-erythro-4-Hydroxyglutamate <=> L-4-Hydroxyglutamate semialdehyde. L-erythro-4-Hydroxyglutamate + NADH + H+ <=> L-4-Hydroxyglutamate semialdehyde + NAD+ + H2O (R05051, EC 1.2.1.88). Catalysed by RHH-type transcriptional regulator, proline utilization regulon repressor / proline dehydrogenase / delta 1-pyrroline-5-carboxylate dehydrogenase: Arth_3884.
  Glyoxylate <=> Glycolate. Glycolate + Acceptor <=> Glyoxylate + Reduced acceptor (R00476, EC 1.1.99.14). Catalysed by glycolate dehydrogenase FAD-linked subunit: Arth_0748.
  Pyridoxine <=> Pyridoxine phosphate. ATP + Pyridoxine <=> ADP + Pyridoxine phosphate (R01909, EC 2.7.1.35). Catalysed by pyridoxine kinase: Arth_0593.
  Hydroxypyruvate <=> 2-Hydroxy-3-oxopropanoate (R01394, EC 5.3.1.22). Catalysed by hydroxypyruvate isomerase: Arth_3689.
  Glycine <=> L-2-Amino-3-oxobutanoic acid. Acetyl-CoA + Glycine <=> CoA + L-2-Amino-3-oxobutanoic acid (R00371, EC 2.3.1.29). Catalysed by glycine C-acetyltransferase: Arth_1311.
  Glycine <=> L-Threonine. L-Threonine <=> Glycine + Acetaldehyde (R00751, EC 4.1.2.48). Catalysed by threonine aldolase: Arth_1658.
  L-Threonine <=> L-2-Amino-3-oxobutanoic acid. L-Threonine + NAD+ <=> L-2-Amino-3-oxobutanoic acid + NADH + H+ (R01465, EC 1.1.1.103). Catalysed by threonine 3-dehydrogenase: Arth_1310.
  Pyruvate <=> (S)-Lactate. (S)-Lactate + 2 Ferricytochrome c <=> Pyruvate + 2 Ferrocytochrome c + 2 H+ (R00196, EC 1.1.2.3). Catalysed by L-lactate dehydrogenase (cytochrome): Arth_3343.
  Acetate <=> Acetyl adenylate. ATP + Acetate <=> Diphosphate + Acetyl adenylate (R00316, EC 6.2.1.1). Catalysed by acetyl-CoA synthetase: Arth_0433, Arth_0511, Arth_0533, Arth_1759, Arth_3378.
  Acetyl adenylate <=> Acetyl-CoA. Acetyl adenylate + CoA <=> AMP + Acetyl-CoA (R00236, EC 6.2.1.1). Catalysed by acetyl-CoA synthetase: Arth_0433, Arth_0511, Arth_0533, Arth_1759, Arth_3378.
  Acetaldehyde <=> Acetate. Acetaldehyde + NAD+ + H2O <=> Acetate + NADH + H+ (R00710, EC 1.2.1.3). Catalysed by aldehyde dehydrogenase (NAD+): Arth_1894, Arth_2001, Arth_2364, Arth_3592.
  Acetaldehyde <=> Acetate. Acetaldehyde + NADP+ + H2O <=> Acetate + NADPH + H+ (R00711, EC 1.2.1.-). Catalysed by aldehyde dehydrogenase: Arth_3088.
  Acetyl phosphate <=> Acetate. Acetyl phosphate + H2O <=> Acetate + Orthophosphate (R00317, EC 3.6.1.7). Catalysed by acylphosphatase: Arth_0918.
  Pyruvate <=> Acetyl-CoA. Pyruvate + CoA + NAD+ <=> Acetyl-CoA + CO2 + NADH + H+ (R00209, EC 1.2.1.104). Catalysed by pyruvate dehydrogenase E1 component subunit alpha: Arth_0510; pyruvate dehydrogenase E1 component subunit beta: Arth_0509; pyruvate dehydrogenase E1 component: Arth_2464, Arth_3414; dihydrolipoyl dehydrogenase: Arth_0665, Arth_1263, Arth_1612, Arth_4200, Arth_4300, Arth_4469; pyruvate dehydrogenase E2 component (dihydrolipoyllysine-residue acetyltransferase): Arth_0508, Arth_1611.
  Pyruvate <=> (R)-Lactate. (R)-Lactate + Acceptor <=> Pyruvate + Reduced acceptor (R00297, EC 1.1.99.6). Catalysed by D-lactate dehydrogenase: Arth_4141.
  Pyruvate <=> (S)-Lactate. (S)-Lactate + NAD+ <=> Pyruvate + NADH + H+ (R00703, EC 1.1.1.27). Catalysed by L-lactate dehydrogenase: Arth_3978.
  Pyruvate <=> L-Cysteine. L-Cysteine + H2O <=> Hydrogen sulfide + Pyruvate + Ammonia (R00782, EC 4.4.1.28). Catalysed by L-cysteine desulfidase: Arth_2636.
  L-Cysteate <=> 3-Sulfopyruvate. L-Cysteate + 2-Oxoglutarate <=> 3-Sulfopyruvate + L-Glutamate (R02433, EC 2.6.1.1). Catalysed by aspartate aminotransferase: Arth_1423, Arth_2997; aspartate aminotransferase: Arth_3157.
  D-Alanine <=> D-Alanyl-D-alanine. ATP + 2 D-Alanine <=> ADP + Orthophosphate + D-Alanyl-D-alanine (R01150, EC 6.3.2.4). Catalysed by D-alanine-D-alanine ligase: Arth_2514.
  Pyruvate <=> Mercaptopyruvate. Mercaptopyruvate + Thioredoxin <=> Hydrogen sulfide + Pyruvate + Thioredoxin disulfide (R03105, EC 2.8.1.2). Catalysed by thiosulfate/3-mercaptopyruvate sulfurtransferase: Arth_1666, Arth_2635.
  Pyruvate <=> Acetate. Pyruvate + Ubiquinone + H2O <=> Acetate + Ubiquinol + CO2 (R03145, EC 1.2.5.1). Catalysed by pyruvate dehydrogenase (quinone): Arth_0590.
  3-Sulfinylpyruvate <=> 3-Sulfino-L-alanine. 3-Sulfino-L-alanine + 2-Oxoglutarate <=> 3-Sulfinylpyruvate + L-Glutamate (R02619, EC 2.6.1.1). Catalysed by aspartate aminotransferase: Arth_1423, Arth_2997; aspartate aminotransferase: Arth_3157.
  L-Cysteine + [Enzyme]-cysteine <=> [Enzyme]-S-sulfanylcysteine. [Enzyme]-cysteine + L-Cysteine <=> [Enzyme]-S-sulfanylcysteine + L-Alanine (R07460, EC 2.8.1.7). Catalysed by cysteine desulfurase: Arth_2557, Arth_2729.
  Taurine <=> Sulfoacetaldehyde. Taurine + 2-Oxoglutarate <=> Sulfoacetaldehyde + L-Glutamate (R01684, EC 2.6.1.55). Catalysed by taurine---2-oxoglutarate transaminase: Arth_3118.
  Mercaptopyruvate <=> L-Cysteine. L-Cysteine + 2-Oxoglutarate <=> Mercaptopyruvate + Glutamate (R00896, EC 2.6.1.1). Catalysed by aspartate aminotransferase: Arth_1423, Arth_2997; aspartate aminotransferase: Arth_3157.
  Phosphoenolpyruvate <=> Pyruvate. Nucleoside triphosphate + Pyruvate <=> NDP + Phosphoenolpyruvate (R02320, EC 2.7.1.40). Catalysed by pyruvate kinase: Arth_1693.
  Oxaloacetate <=> L-Aspartate. L-Aspartate + H2O + Oxygen <=> Oxaloacetate + Ammonia + Hydrogen peroxide (R00357, EC 1.4.3.16). Catalysed by L-aspartate oxidase: Arth_2559.
  2-Oxoglutarate <=> Succinyl-CoA. 2-Oxoglutarate + CoA + NAD+ <=> Succinyl-CoA + CO2 + NADH + H+ (R08549, EC 1.2.1.105). Catalysed by dihydrolipoyl dehydrogenase: Arth_0665, Arth_1263, Arth_1612, Arth_4200, Arth_4300, Arth_4469; multifunctional 2-oxoglutarate metabolism enzyme: Arth_2645.
  D-Glutamate <=> D-Glutamine. D-Glutamine + H2O <=> D-Glutamate + Ammonia (R01579, EC 3.5.1.2). Catalysed by glutaminase: Arth_3548, Arth_3926; phosphoribosylformylglycinamidine synthase subunit PurQ / glutaminase: Arth_0541.
  Succinate semialdehyde <=> 2,4-Dihydroxyhept-2-enedioate. Succinate semialdehyde + Pyruvate <=> 2,4-Dihydroxyhept-2-enedioate (R01647, EC 4.1.2.52). Catalysed by 4-hydroxy-2-oxoheptanedioate aldolase: Arth_1042, Arth_3525.
  2-Hydroxy-6-oxoocta-2,4,7-trienoate <=> 3-Vinylcatechol. 3-Vinylcatechol + Oxygen <=> 2-Hydroxy-6-oxoocta-2,4,7-trienoate (R05404, EC 1.13.11.2). Catalysed by catechol 2,3-dioxygenase: Arth_2485.
  2-Methylpropanoyl-CoA <=> 2-Methylprop-2-enoyl-CoA. 2-Methylpropanoyl-CoA + Acceptor <=> 2-Methylprop-2-enoyl-CoA + Reduced acceptor (R02661, EC 1.3.8.5). Catalysed by short-chain 2-methylacyl-CoA dehydrogenase: Arth_1387.
  2-Methylprop-2-enoyl-CoA <=> (S)-3-Hydroxyisobutyryl-CoA. 2-Methylprop-2-enoyl-CoA + H2O <=> (S)-3-Hydroxyisobutyryl-CoA (R04224, EC 4.2.1.17). Catalysed by enoyl-CoA hydratase: Arth_0423.
  (S)-3-Hydroxyisobutyrate <=> (S)-Methylmalonate semialdehyde. (S)-3-Hydroxyisobutyrate + NAD+ <=> (S)-Methylmalonate semialdehyde + NADH + H+ (R05066, EC 1.1.1.31). Catalysed by 3-hydroxyisobutyrate dehydrogenase: Arth_0273, Arth_0422, Arth_1322, Arth_3591.
